Citric Acid Cycle in an organism or community that the file does not name
Subsystem of ST32122_grampos_2022gapclosed (jeremymchacon/comets_protocols), a genome-scale metabolic model of an organism or community that the file does not name. It holds 13 reactions and 23 genes.
The model file names no subsystems; reactions are grouped by the subsystem or pathway that their identifiers have in BiGG, VMH, KEGG or MetaCyc, so a group may be only a fragment of its pathway.

1. Oxoglutarate dehydrogenase (dihydrolipoamide S-succinyltransferase) (AKGDb), EC 2.3.1.61
   CoA + S Succinyldihydrolipoamide => Succinyl-CoA + Dihydrolipoamide  (cytosol)
   Genes: ST2767719521

2. Succinyl-CoA synthetase (ADP-forming) (SUCOAS), EC 6.2.1.5
   ATP + CoA + Succinate <=> ADP + Phosphate + Succinyl-CoA  (cytosol)
   Genes: G_ST2767716559 and ST2767716560

3. FRD, EC 1.3.5.1
   FADH2 + Fumarate => FAD + Succinate  (cytosol)
   Genes: ST2767716797

4. Fumarate reductase (FRD2)
   Fumarate + Menaquinol 8 => Menaquinone 8 + Succinate  (cytosol)
   Genes: (G_ST2767716232 and ST2767716488 and ST2767716489 and ST2767716490) or (G_ST2767716233 and ST2767716488 and ST2767716489 and ST2767716490) or (G_ST2767716488 and ST2767716489 and ST2767716490 and ST2767716491)

5. Fumarate reductase (FRD3), EC 1.3.99.1
   2-Demethylmenaquinol 8 + Fumarate => 2-Demethylmenaquinone 8 + Succinate  (cytosol)
   Genes: (G_ST2767716232 and ST2767716488 and ST2767716489 and ST2767716490) or (G_ST2767716233 and ST2767716488 and ST2767716489 and ST2767716490) or (G_ST2767716488 and ST2767716489 and ST2767716490 and ST2767716491)

6. Fumarase (FUM), EC 4.2.1.2
   Fumarate + H2O <=> L-Malate  (cytosol)
   Genes: G_ST2767716263 or ST2767716266

7. Malate dehydrogenase (MDH), EC 1.1.1.37
   L-Malate + NAD+ <=> H+ + NADH + Oxaloacetate  (cytosol)
   Genes: ST2767716546

8. Citrate synthase (CS), EC 2.3.3.3
   Acetyl-CoA + H2O + Oxaloacetate => Citrate + CoA + H+  (cytosol)
   Genes: G_ST2767715427 or ST2767718020 or ST2767718786

9. Aconitase (ACONT), EC 4.2.1.3
   Citrate <=> Isocitrate  (cytosol)
   Genes: ST2767715345

10. Isocitrate dehydrogenase (NADP) (ICDHyr), EC 1.1.1.42
   Isocitrate + NADP+ <=> 2-Oxoglutarate + CO2 + NADPH  (cytosol)
   Genes: ST2767714054

11. 2 oxoglutarate decarboxylase (OXGDC), EC 4.1.1.71
   2-Oxoglutarate + H+ => CO2 + Succinic semialdehyde  (cytosol)
   Genes: ST2767716050

12. Citrate lyase (CITL), EC 4.1.3.6
   Citrate => Acetate + Oxaloacetate  (cytosol)
   Genes: G_ST2767714688 or ST2767721412

13. Succinate dehydrogenase (SUCD1), EC 1.3.5.1
   FADH2 + Fumarate => FAD + Succinate  (cytosol)
   Genes: G_ST2767715357 or (G_ST2767716232 and ST2767716488 and ST2767716489 and ST2767716490) or (G_ST2767716233 and ST2767716488 and ST2767716489 and ST2767716490) or (G_ST2767716488 and ST2767716489 and ST2767716490 and ST2767716491)